Glycerophospholipid metabolism in an organism or community that the file does not name (part 2 of 2)
Subsystem of D2M19 (xinsun12/ChemostatModel_ModularDenitrification_clean), a genome-scale metabolic model of an organism or community that the file does not name. It holds 161 reactions and 24 genes.
The model file names no subsystems; reactions are grouped by the subsystem or pathway that their identifiers have in BiGG, VMH, KEGG or MetaCyc, so a group may be only a fragment of its pathway.

83. 2-acyl-glycerophospho-ethanolamine acyltransferase (n-C18:0) (2AGPEAT180), EC 2.3.1.40
   2-Acyl-sn-glycero-3-phosphoethanolamine (n-C18:0) + ATP + Octadecanoate (n-C18:0) -> AMP + Phosphatidylethanolamine (dioctadecanoyl, n-C18:0) + Diphosphate  (cytosol)
   Genes: SEED_fig_6666666_289150_peg_585

84. 2-acyl-glycerophospho-glycerol acyltransferase (n-C18:0) (2AGPGAT180)
   2-Acyl-sn-glycero-3-phosphoglycerol (n-C18:0) + ATP + Octadecanoate (n-C18:0) -> AMP + Phosphatidylglycerol (dioctadecanoyl, n-C18:0) + Diphosphate  (cytosol)
   Genes: SEED_fig_6666666_289150_peg_585

85. Phosphatidylglycerol phosphate phosphatase (periplasm, n-C14:0) (PGPP120pp), EC 3.1.3.27
   H2O + Phosphatidylglycerophosphate (didodecanoyl, n-C12:0) -> Phosphatidylglycerol (didodecanoyl, n-C12:0) + Phosphate  (periplasm)
   Genes: SEED_fig_6666666_289150_peg_1249

86. Cardiolipin synthase (periplasmic, n-C12:0) (CLPNS120pp)
   2 Phosphatidylglycerol (didodecanoyl, n-C12:0) <-> Cardiolipin (tetradodecanoyl, n-C12:0) + Glycerol  (periplasm)
   Genes: SEED_fig_6666666_289150_peg_131 or SEED_fig_6666666_289150_peg_1479 or SEED_fig_6666666_289150_peg_1748

87. Cardiolipin hydrolase (periplasm, n-C12:0) (CLPNH120pp)
   Cardiolipin (tetradodecanoyl, n-C12:0) + H2O -> H+ + 1,2-didodecanoyl-sn-glycerol 3-phosphate + Phosphatidylglycerol (didodecanoyl, n-C12:0)  (periplasm)

88. Phospholipase A2 (phosphatidate, n-C12:0) (periplasm) (PLIPA2A120pp), EC 3.1.1.4
   H2O + 1,2-didodecanoyl-sn-glycerol 3-phosphate -> 1-dodecanoyl-sn-glycerol 3-phosphate + Dodecanoate (n-C12:0) + H+  (periplasm)
   Genes: SEED_fig_6666666_289150_peg_178

89. Lysophospholipase L1 (2-acylglycerophosphotidate, n-C12:0) (periplasm) (LPLIPAL1A120pp), EC 3.1.1.5
   1-dodecanoyl-sn-glycerol 3-phosphate + H2O -> Dodecanoate (n-C12:0) + Glycerol 3-phosphate + H+  (periplasm)
   Genes: SEED_fig_6666666_289150_peg_3301

90. Phospholipase A1 (phosphatidylglycerol, n-C12:0) (periplasm) (PLIPA1G120pp)
   H2O + Phosphatidylglycerol (didodecanoyl, n-C12:0) -> 2-Acyl-sn-glycero-3-phosphoglycerol (n-C12:0) + Dodecanoate (n-C12:0) + H+  (periplasm)
   Genes: SEED_fig_6666666_289150_peg_178

91. Phospholipase A2 (phosphatidylglycerol, n-C12:0) (periplasm) (PLIPA2G120pp)
   H2O + Phosphatidylglycerol (didodecanoyl, n-C12:0) -> 1-Acyl-sn-glycero-3-phosphoglycerol (n-C12:0) + Dodecanoate (n-C12:0) + H+  (periplasm)
   Genes: SEED_fig_6666666_289150_peg_178

92. Lysophospholipase L1 (2-acylglycerophosphoglycerol, n-C12:0) (periplasm) (LPLIPAL1G120pp)
   1-Acyl-sn-glycero-3-phosphoglycerol (n-C12:0) + H2O -> Dodecanoate (n-C12:0) + Glycerophosphoglycerol + H+  (periplasm)
   Genes: SEED_fig_6666666_289150_peg_3301

93. Cardiolipin synthase (periplasmic, n-C14:0) (CLPNS140pp)
   2 Phosphatidylglycerol (ditetradecanoyl, n-C14:0) <-> Cardiolipin (tetratetradecanoyl, n-C14:0) + Glycerol  (periplasm)
   Genes: SEED_fig_6666666_289150_peg_1479 or SEED_fig_6666666_289150_peg_1748

94. Cardiolipin hydrolase (periplasm, n-C14:0) (CLPNH140pp)
   Cardiolipin (tetratetradecanoyl, n-C14:0) + H2O -> H+ + 1,2-ditetradecanoyl-sn-glycerol 3-phosphate + Phosphatidylglycerol (ditetradecanoyl, n-C14:0)  (periplasm)

95. Phospholipase A2 (phosphatidate, n-C14:0) (periplasm) (PLIPA2A140pp), EC 3.1.1.4
   H2O + 1,2-ditetradecanoyl-sn-glycerol 3-phosphate -> 1-tetradecanoyl-sn-glycerol 3-phosphate + H+ + Tetradecanoate (n-C14:0)  (periplasm)
   Genes: SEED_fig_6666666_289150_peg_178

96. Lysophospholipase L1 (2-acylglycerophosphotidate, n-C14:0) (periplasm) (LPLIPAL1A140pp), EC 3.1.1.5
   1-tetradecanoyl-sn-glycerol 3-phosphate + H2O -> Glycerol 3-phosphate + H+ + Tetradecanoate (n-C14:0)  (periplasm)
   Genes: SEED_fig_6666666_289150_peg_3301

97. Phospholipase A1 (phosphatidylglycerol, n-C14:0) (periplasm) (PLIPA1G140pp)
   H2O + Phosphatidylglycerol (ditetradecanoyl, n-C14:0) -> 2-Acyl-sn-glycero-3-phosphoglycerol (n-C14:0) + H+ + Tetradecanoate (n-C14:0)  (periplasm)
   Genes: SEED_fig_6666666_289150_peg_178

98. Phospholipase A2 (phosphatidylglycerol, n-C14:0) (periplasm) (PLIPA2G140pp)
   H2O + Phosphatidylglycerol (ditetradecanoyl, n-C14:0) -> 1-Acyl-sn-glycero-3-phosphoglycerol (n-C14:0) + H+ + Tetradecanoate (n-C14:0)  (periplasm)
   Genes: SEED_fig_6666666_289150_peg_178

99. Lysophospholipase L1 (2-acylglycerophosphoglycerol, n-C14:0) (periplasm) (LPLIPAL1G140pp)
   1-Acyl-sn-glycero-3-phosphoglycerol (n-C14:0) + H2O -> Glycerophosphoglycerol + H+ + Tetradecanoate (n-C14:0)  (periplasm)
   Genes: SEED_fig_6666666_289150_peg_3301

100. Cardiolipin synthase (periplasmic, n-C14:1) (CLPNS141pp)
   2 Phosphatidylglycerol (ditetradec-7-enoyl, n-C14:1) <-> Cardiolipin (tetratetradec-7-enoyl, n-C14:1) + Glycerol  (periplasm)
   Genes: SEED_fig_6666666_289150_peg_1479 or SEED_fig_6666666_289150_peg_1748

101. Cardiolipin hydrolase (periplasm, n-C14:1) (CLPNH141pp)
   Cardiolipin (tetratetradec-7-enoyl, n-C14:1) + H2O -> H+ + 1,2-ditetradec-7-enoyl-sn-glycerol 3-phosphate + Phosphatidylglycerol (ditetradec-7-enoyl, n-C14:1)  (periplasm)

102. Phospholipase A2 (phosphatidate, n-C14:1) (periplasm) (PLIPA2A141pp), EC 3.1.1.4
   H2O + 1,2-ditetradec-7-enoyl-sn-glycerol 3-phosphate -> 1-tetradec-7-enoyl-sn-glycerol 3-phosphate + H+ + Tetradecenoate (n-C14:1)  (periplasm)
   Genes: SEED_fig_6666666_289150_peg_178

103. Lysophospholipase L1 (2-acylglycerophosphotidate, n-C14:1) (periplasm) (LPLIPAL1A141pp), EC 3.1.1.5
   1-tetradec-7-enoyl-sn-glycerol 3-phosphate + H2O -> Glycerol 3-phosphate + H+ + Tetradecenoate (n-C14:1)  (periplasm)
   Genes: SEED_fig_6666666_289150_peg_3301

104. Phospholipase A1 (phosphatidylglycerol, n-C14:1) (periplasm) (PLIPA1G141pp)
   H2O + Phosphatidylglycerol (ditetradec-7-enoyl, n-C14:1) -> 2-Acyl-sn-glycero-3-phosphoglycerol (n-C14:1) + H+ + Tetradecenoate (n-C14:1)  (periplasm)
   Genes: SEED_fig_6666666_289150_peg_178

105. Phospholipase A2 (phosphatidylglycerol, n-C14:1) (periplasm) (PLIPA2G141pp)
   H2O + Phosphatidylglycerol (ditetradec-7-enoyl, n-C14:1) -> 1-Acyl-sn-glycero-3-phosphoglycerol (n-C14:1) + H+ + Tetradecenoate (n-C14:1)  (periplasm)
   Genes: SEED_fig_6666666_289150_peg_178

106. Lysophospholipase L1 (2-acylglycerophosphoglycerol, n-C14:1) (periplasm) (LPLIPAL1G141pp)
   1-Acyl-sn-glycero-3-phosphoglycerol (n-C14:1) + H2O -> Glycerophosphoglycerol + H+ + Tetradecenoate (n-C14:1)  (periplasm)
   Genes: SEED_fig_6666666_289150_peg_3301

107. Cardiolipin synthase (periplasmic, n-C16:0) (CLPNS160pp)
   2 Phosphatidylglycerol (dihexadecanoyl, n-C16:0) <-> Cardiolipin (tetrahexadecanoyl, n-C16:0) + Glycerol  (periplasm)
   Genes: SEED_fig_6666666_289150_peg_131 or SEED_fig_6666666_289150_peg_1479 or SEED_fig_6666666_289150_peg_1748

108. Cardiolipin hydrolase (periplasm, n-C16:0) (CLPNH160pp)
   Cardiolipin (tetrahexadecanoyl, n-C16:0) + H2O -> H+ + 1,2-dihexadecanoyl-sn-glycerol 3-phosphate + Phosphatidylglycerol (dihexadecanoyl, n-C16:0)  (periplasm)

109. Phospholipase A2 (phosphatidate, n-C16:0) (periplasm) (PLIPA2A160pp), EC 3.1.1.4
   H2O + 1,2-dihexadecanoyl-sn-glycerol 3-phosphate -> 1-hexadecanoyl-sn-glycerol 3-phosphate + H+ + Hexadecanoate (n-C16:0)  (periplasm)
   Genes: SEED_fig_6666666_289150_peg_178

110. Lysophospholipase L1 (2-acylglycerophosphotidate, n-C16:0) (periplasm) (LPLIPAL1A160pp), EC 3.1.1.5
   1-hexadecanoyl-sn-glycerol 3-phosphate + H2O -> Glycerol 3-phosphate + H+ + Hexadecanoate (n-C16:0)  (periplasm)
   Genes: SEED_fig_6666666_289150_peg_3301

111. Phospholipase A1 (phosphatidylglycerol, n-C16:0) (periplasm) (PLIPA1G160pp)
   H2O + Phosphatidylglycerol (dihexadecanoyl, n-C16:0) -> 2-Acyl-sn-glycero-3-phosphoglycerol (n-C16:0) + H+ + Hexadecanoate (n-C16:0)  (periplasm)
   Genes: SEED_fig_6666666_289150_peg_178

112. Phospholipase A2 (phosphatidylglycerol, n-C16:0) (periplasm) (PLIPA2G160pp)
   H2O + Phosphatidylglycerol (dihexadecanoyl, n-C16:0) -> 1-Acyl-sn-glycero-3-phosphoglycerol (n-C16:0) + H+ + Hexadecanoate (n-C16:0)  (periplasm)
   Genes: SEED_fig_6666666_289150_peg_178

113. Lysophospholipase L1 (2-acylglycerophosphoglycerol, n-C16:0) (periplasm) (LPLIPAL1G160pp)
   1-Acyl-sn-glycero-3-phosphoglycerol (n-C16:0) + H2O -> Glycerophosphoglycerol + H+ + Hexadecanoate (n-C16:0)  (periplasm)
   Genes: SEED_fig_6666666_289150_peg_3301

114. Cardiolipin synthase (periplasmic, n-C16:1) (CLPNS161pp)
   2 Phosphatidylglycerol (dihexadec-9-enoyl, n-C16:1) <-> Cardiolipin (tetrahexadec-9-enoyl, n-C16:1) + Glycerol  (periplasm)
   Genes: SEED_fig_6666666_289150_peg_131 or SEED_fig_6666666_289150_peg_1479 or SEED_fig_6666666_289150_peg_1748

115. Cardiolipin hydrolase (periplasm, n-C16:1) (CLPNH161pp)
   Cardiolipin (tetrahexadec-9-enoyl, n-C16:1) + H2O -> H+ + 1,2-dihexadec-9-enoyl-sn-glycerol 3-phosphate + Phosphatidylglycerol (dihexadec-9-enoyl, n-C16:1)  (periplasm)

116. Phospholipase A2 (phosphatidate, n-C16:1) (periplasm) (PLIPA2A161pp)
   H2O + 1,2-dihexadec-9-enoyl-sn-glycerol 3-phosphate -> 1-hexadec-9-enoyl-sn-glycerol 3-phosphate + H+ + Hexadecenoate (n-C16:1)  (periplasm)
   Genes: SEED_fig_6666666_289150_peg_178

117. Lysophospholipase L1 (2-acylglycerophosphotidate, n-C16:1) (periplasm) (LPLIPAL1A161pp)
   1-hexadec-9-enoyl-sn-glycerol 3-phosphate + H2O -> Glycerol 3-phosphate + H+ + Hexadecenoate (n-C16:1)  (periplasm)
   Genes: SEED_fig_6666666_289150_peg_3301

118. Phospholipase A1 (phosphatidylglycerol, n-C16:1) (periplasm) (PLIPA1G161pp)
   H2O + Phosphatidylglycerol (dihexadec-9-enoyl, n-C16:1) -> 2-Acyl-sn-glycero-3-phosphoglycerol (n-C16:1) + H+ + Hexadecenoate (n-C16:1)  (periplasm)
   Genes: SEED_fig_6666666_289150_peg_178

119. Phospholipase A2 (phosphatidylglycerol, n-C16:1) (periplasm) (PLIPA2G161pp)
   H2O + Phosphatidylglycerol (dihexadec-9-enoyl, n-C16:1) -> 1-Acyl-sn-glycero-3-phosphoglycerol (n-C16:1) + H+ + Hexadecenoate (n-C16:1)  (periplasm)
   Genes: SEED_fig_6666666_289150_peg_178

120. Lysophospholipase L1 (2-acylglycerophosphoglycerol, n-C16:1) (periplasm) (LPLIPAL1G161pp)
   1-Acyl-sn-glycero-3-phosphoglycerol (n-C16:1) + H2O -> Glycerophosphoglycerol + H+ + Hexadecenoate (n-C16:1)  (periplasm)
   Genes: SEED_fig_6666666_289150_peg_3301

121. Cardiolipin synthase (periplasmic, n-C18:0) (CLPNS180pp)
   2 Phosphatidylglycerol (dioctadecanoyl, n-C18:0) <-> Cardiolipin (tetraoctadecanoyl, n-C18:0) + Glycerol  (periplasm)
   Genes: SEED_fig_6666666_289150_peg_131 or SEED_fig_6666666_289150_peg_1479 or SEED_fig_6666666_289150_peg_1748

122. Cardiolipin hydrolase (periplasm, n-C18:0) (CLPNH180pp)
   Cardiolipin (tetraoctadecanoyl, n-C18:0) + H2O -> H+ + 1,2-dioctadecanoyl-sn-glycerol 3-phosphate + Phosphatidylglycerol (dioctadecanoyl, n-C18:0)  (periplasm)

123. Phospholipase A2 (phosphatidate, n-C18:0) (periplasm) (PLIPA2A180pp), EC 3.1.1.4
   H2O + 1,2-dioctadecanoyl-sn-glycerol 3-phosphate -> 1-octadecanoyl-sn-glycerol 3-phosphate + H+ + Octadecanoate (n-C18:0)  (periplasm)
   Genes: SEED_fig_6666666_289150_peg_178

124. Lysophospholipase L1 (2-acylglycerophosphotidate, n-C18:0) (periplasm) (LPLIPAL1A180pp), EC 3.1.1.5
   1-octadecanoyl-sn-glycerol 3-phosphate + H2O -> Glycerol 3-phosphate + H+ + Octadecanoate (n-C18:0)  (periplasm)
   Genes: SEED_fig_6666666_289150_peg_3301

125. Phospholipase A1 (phosphatidylglycerol, n-C18:0) (periplasm) (PLIPA1G180pp)
   H2O + Phosphatidylglycerol (dioctadecanoyl, n-C18:0) -> 2-Acyl-sn-glycero-3-phosphoglycerol (n-C18:0) + H+ + Octadecanoate (n-C18:0)  (periplasm)
   Genes: SEED_fig_6666666_289150_peg_178

126. Phospholipase A2 (phosphatidylglycerol, n-C18:0) (periplasm) (PLIPA2G180pp)
   H2O + Phosphatidylglycerol (dioctadecanoyl, n-C18:0) -> 1-Acyl-sn-glycero-3-phosphoglycerol (n-C18:0) + H+ + Octadecanoate (n-C18:0)  (periplasm)
   Genes: SEED_fig_6666666_289150_peg_178

127. Lysophospholipase L1 (2-acylglycerophosphoglycerol, n-C18:0) (periplasm) (LPLIPAL1G180pp)
   1-Acyl-sn-glycero-3-phosphoglycerol (n-C18:0) + H2O -> Glycerophosphoglycerol + H+ + Octadecanoate (n-C18:0)  (periplasm)
   Genes: SEED_fig_6666666_289150_peg_3301

128. Cardiolipin synthase (periplasmic, n-C18:1) (CLPNS181pp)
   2 Phosphatidylglycerol (dioctadec-11-enoyl, n-C18:1) <-> Cardiolipin (tetraoctadec-11-enoyl, n-C18:1) + Glycerol  (periplasm)
   Genes: SEED_fig_6666666_289150_peg_131 or SEED_fig_6666666_289150_peg_1479 or SEED_fig_6666666_289150_peg_1748

129. Cardiolipin hydrolase (periplasm, n-C18:1) (CLPNH181pp)
   Cardiolipin (tetraoctadec-11-enoyl, n-C18:1) + H2O -> H+ + 1,2-dioctadec-11-enoyl-sn-glycerol 3-phosphate + Phosphatidylglycerol (dioctadec-11-enoyl, n-C18:1)  (periplasm)

130. Phospholipase A2 (phosphatidate, n-C18:1) (periplasm) (PLIPA2A181pp)
   H2O + 1,2-dioctadec-11-enoyl-sn-glycerol 3-phosphate -> 1-octadec-11-enoyl-sn-glycerol 3-phosphate + H+ + Octadecenoate (n-C18:1)  (periplasm)
   Genes: SEED_fig_6666666_289150_peg_178

131. Lysophospholipase L1 (2-acylglycerophosphotidate, n-C18:1) (periplasm) (LPLIPAL1A181pp)
   1-octadec-11-enoyl-sn-glycerol 3-phosphate + H2O -> Glycerol 3-phosphate + H+ + Octadecenoate (n-C18:1)  (periplasm)
   Genes: SEED_fig_6666666_289150_peg_3301

132. Phospholipase A1 (phosphatidylglycerol, n-C18:1) (periplasm) (PLIPA1G181pp)
   H2O + Phosphatidylglycerol (dioctadec-11-enoyl, n-C18:1) -> 2-Acyl-sn-glycero-3-phosphoglycerol (n-C18:1) + H+ + Octadecenoate (n-C18:1)  (periplasm)
   Genes: SEED_fig_6666666_289150_peg_178

133. Phospholipase A2 (phosphatidylglycerol, n-C18:1) (periplasm) (PLIPA2G181pp)
   H2O + Phosphatidylglycerol (dioctadec-11-enoyl, n-C18:1) -> 1-Acyl-sn-glycero-3-phosphoglycerol (n-C18:1) + H+ + Octadecenoate (n-C18:1)  (periplasm)
   Genes: SEED_fig_6666666_289150_peg_178

134. Lysophospholipase L1 (2-acylglycerophosphoglycerol, n-C18:1) (periplasm) (LPLIPAL1G181pp)
   1-Acyl-sn-glycero-3-phosphoglycerol (n-C18:1) + H2O -> Glycerophosphoglycerol + H+ + Octadecenoate (n-C18:1)  (periplasm)
   Genes: SEED_fig_6666666_289150_peg_3301

135. Phosphatidylglycerol phosphate phosphatase (periplasm, n-C14:0) (PGPP140pp)
   H2O + Phosphatidylglycerophosphate (ditetradecanoyl, n-C14:0) -> Phosphatidylglycerol (ditetradecanoyl, n-C14:0) + Phosphate  (periplasm)

136. Phosphatidylglycerol phosphate phosphatase (periplasm, n-C14:1) (PGPP141pp)
   H2O + Phosphatidylglycerophosphate (ditetradec-7-enoyl, n-C14:1) -> Phosphatidylglycerol (ditetradec-7-enoyl, n-C14:1) + Phosphate  (periplasm)

137. Phosphatidylglycerol phosphate phosphatase (periplasm, n-C16:0) (PGPP160pp), EC 3.1.3.27
   H2O + Phosphatidylglycerophosphate (dihexadecanoyl, n-C16:0) -> Phosphatidylglycerol (dihexadecanoyl, n-C16:0) + Phosphate  (periplasm)
   Genes: SEED_fig_6666666_289150_peg_1249

138. Phosphatidylglycerol phosphate phosphatase (periplasm, n-C16:1) (PGPP161pp), EC 3.1.3.27
   H2O + Phosphatidylglycerophosphate (dihexadec-9-enoyl, n-C16:1) -> Phosphatidylglycerol (dihexadec-9-enoyl, n-C16:1) + Phosphate  (periplasm)
   Genes: SEED_fig_6666666_289150_peg_1249

139. Phosphatidylglycerol phosphate phosphatase (periplasm, n-C18:0) (PGPP180pp), EC 3.1.3.27
   H2O + Phosphatidylglycerophosphate (dioctadecanoyl, n-C18:0) -> Phosphatidylglycerol (dioctadecanoyl, n-C18:0) + Phosphate  (periplasm)
   Genes: SEED_fig_6666666_289150_peg_1249

140. Phosphatidylglycerol phosphate phosphatase (periplasm, n-C18:1) (PGPP181pp), EC 3.1.3.27
   H2O + Phosphatidylglycerophosphate (dioctadec-11-enoyl, n-C18:1) -> Phosphatidylglycerol (dioctadec-11-enoyl, n-C18:1) + Phosphate  (periplasm)
   Genes: SEED_fig_6666666_289150_peg_1249

141. Phospholipase A1 (phosphatidylethanolamine, n-C12:0) (periplasm) (PLIPA1E120pp)
   H2O + Phosphatidylethanolamine (didodecanoyl, n-C12:0) -> 2-Acyl-sn-glycero-3-phosphoethanolamine (n-C12:0) + Dodecanoate (n-C12:0) + H+  (periplasm)
   Genes: SEED_fig_6666666_289150_peg_178

142. Phospholipase A1 (phosphatidylethanolamine, n-C14:0) (periplasm) (PLIPA1E140pp)
   H2O + Phosphatidylethanolamine (ditetradecanoyl, n-C14:0) -> 2-Acyl-sn-glycero-3-phosphoethanolamine (n-C14:0) + H+ + Tetradecanoate (n-C14:0)  (periplasm)
   Genes: SEED_fig_6666666_289150_peg_178

143. Phospholipase A1 (phosphatidylethanolamine, n-C14:1) (periplasm) (PLIPA1E141pp)
   H2O + Phosphatidylethanolamine (ditetradec-7-enoyl, n-C14:1) -> 2-Acyl-sn-glycero-3-phosphoethanolamine (n-C14:1) + H+ + Tetradecenoate (n-C14:1)  (periplasm)
   Genes: SEED_fig_6666666_289150_peg_178

144. Phospholipase A1 (phosphatidylethanolamine, n-C16:0) (periplasm) (PLIPA1E160pp), EC 3.1.1.32
   H2O + Phosphatidylethanolamine (dihexadecanoyl, n-C16:0) -> 2-Acyl-sn-glycero-3-phosphoethanolamine (n-C16:0) + H+ + Hexadecanoate (n-C16:0)  (periplasm)
   Genes: SEED_fig_6666666_289150_peg_178

145. Phospholipase A1 (phosphatidylethanolamine, n-C16:1) (periplasm) (PLIPA1E161pp)
   H2O + Phosphatidylethanolamine (dihexadec-9enoyl, n-C16:1) -> 2-Acyl-sn-glycero-3-phosphoethanolamine (n-C16:1) + H+ + Hexadecenoate (n-C16:1)  (periplasm)
   Genes: SEED_fig_6666666_289150_peg_178

146. Phospholipase A1 (phosphatidylethanolamine, n-C18:0) (periplasm) (PLIPA1E180pp), EC 3.1.1.32
   H2O + Phosphatidylethanolamine (dioctadecanoyl, n-C18:0) -> 2-Acyl-sn-glycero-3-phosphoethanolamine (n-C18:0) + H+ + Octadecanoate (n-C18:0)  (periplasm)
   Genes: SEED_fig_6666666_289150_peg_178

147. Phospholipase A1 (phosphatidylethanolamine, n-C18:1) (periplasm) (PLIPA1E181pp)
   H2O + Phosphatidylethanolamine (dioctadec-11-enoyl, n-C18:1) -> 2-Acyl-sn-glycero-3-phosphoethanolamine (n-C18:1) + H+ + Octadecenoate (n-C18:1)  (periplasm)
   Genes: SEED_fig_6666666_289150_peg_178

148. Phospholipase A2 (phosphatidylethanolamine, n-C12:0) (periplasm) (PLIPA2E120pp)
   H2O + Phosphatidylethanolamine (didodecanoyl, n-C12:0) -> 1-Acyl-sn-glycero-3-phosphoethanolamine (n-C12:0) + Dodecanoate (n-C12:0) + H+  (periplasm)
   Genes: SEED_fig_6666666_289150_peg_178

149. Lysophospholipase L1 (2-acylglycerophosphoethanolamine, n-C12:0) (periplasm) (LPLIPAL1E120pp)
   1-Acyl-sn-glycero-3-phosphoethanolamine (n-C12:0) + H2O -> Dodecanoate (n-C12:0) + Sn-Glycero-3-phosphoethanolamine + H+  (periplasm)
   Genes: SEED_fig_6666666_289150_peg_3301

150. Phospholipase A2 (phosphatidylethanolamine, n-C14:0) (periplasm) (PLIPA2E140pp)
   H2O + Phosphatidylethanolamine (ditetradecanoyl, n-C14:0) -> 1-Acyl-sn-glycero-3-phosphoethanolamine (n-C14:0) + H+ + Tetradecanoate (n-C14:0)  (periplasm)
   Genes: SEED_fig_6666666_289150_peg_178

151. Lysophospholipase L1 (2-acylglycerophosphoethanolamine, n-C14:0) (periplasm) (LPLIPAL1E140pp)
   1-Acyl-sn-glycero-3-phosphoethanolamine (n-C14:0) + H2O -> Sn-Glycero-3-phosphoethanolamine + H+ + Tetradecanoate (n-C14:0)  (periplasm)
   Genes: SEED_fig_6666666_289150_peg_3301

152. Phospholipase A2 (phosphatidylethanolamine, n-C14:1) (periplasm) (PLIPA2E141pp)
   H2O + Phosphatidylethanolamine (ditetradec-7-enoyl, n-C14:1) -> 1-Acyl-sn-glycero-3-phosphoethanolamine (n-C14:1) + H+ + Tetradecenoate (n-C14:1)  (periplasm)
   Genes: SEED_fig_6666666_289150_peg_178

153. Lysophospholipase L1 (2-acylglycerophosphoethanolamine, n-C14:1) (periplasm) (LPLIPAL1E141pp)
   1-Acyl-sn-glycero-3-phosphoethanolamine (n-C14:1) + H2O -> Sn-Glycero-3-phosphoethanolamine + H+ + Tetradecenoate (n-C14:1)  (periplasm)
   Genes: SEED_fig_6666666_289150_peg_3301

154. Phospholipase A2 (phosphatidylethanolamine, n-C16:0) (periplasm) (PLIPA2E160pp)
   H2O + Phosphatidylethanolamine (dihexadecanoyl, n-C16:0) -> 1-Acyl-sn-glycero-3-phosphoethanolamine (n-C16:0) + H+ + Hexadecanoate (n-C16:0)  (periplasm)
   Genes: SEED_fig_6666666_289150_peg_178

155. Lysophospholipase L1 (2-acylglycerophosphoethanolamine, n-C16:0) (periplasm) (LPLIPAL1E160pp)
   1-Acyl-sn-glycero-3-phosphoethanolamine (n-C16:0) + H2O -> Sn-Glycero-3-phosphoethanolamine + H+ + Hexadecanoate (n-C16:0)  (periplasm)
   Genes: SEED_fig_6666666_289150_peg_3301

156. Phospholipase A2 (phosphatidylethanolamine, n-C16:1) (periplasm) (PLIPA2E161pp)
   H2O + Phosphatidylethanolamine (dihexadec-9enoyl, n-C16:1) -> 1-Acyl-sn-glycero-3-phosphoethanolamine (n-C16:1) + H+ + Hexadecenoate (n-C16:1)  (periplasm)
   Genes: SEED_fig_6666666_289150_peg_178

157. Lysophospholipase L1 (2-acylglycerophosphoethanolamine, n-C16:1) (periplasm) (LPLIPAL1E161pp)
   1-Acyl-sn-glycero-3-phosphoethanolamine (n-C16:1) + H2O -> Sn-Glycero-3-phosphoethanolamine + H+ + Hexadecenoate (n-C16:1)  (periplasm)
   Genes: SEED_fig_6666666_289150_peg_3301

158. Phospholipase A2 (phosphatidylethanolamine, n-C18:0) (periplasm) (PLIPA2E180pp)
   H2O + Phosphatidylethanolamine (dioctadecanoyl, n-C18:0) -> 1-Acyl-sn-glycero-3-phosphoethanolamine (n-C18:0) + H+ + Octadecanoate (n-C18:0)  (periplasm)
   Genes: SEED_fig_6666666_289150_peg_178

159. Lysophospholipase L1 (2-acylglycerophosphoethanolamine, n-C18:0) (periplasm) (LPLIPAL1E180pp)
   1-Acyl-sn-glycero-3-phosphoethanolamine (n-C18:0) + H2O -> Sn-Glycero-3-phosphoethanolamine + H+ + Octadecanoate (n-C18:0)  (periplasm)
   Genes: SEED_fig_6666666_289150_peg_3301

160. Phospholipase A2 (phosphatidylethanolamine, n-C18:1) (periplasm) (PLIPA2E181pp)
   H2O + Phosphatidylethanolamine (dioctadec-11-enoyl, n-C18:1) -> 1-Acyl-sn-glycero-3-phosphoethanolamine (n-C18:1) + H+ + Octadecenoate (n-C18:1)  (periplasm)
   Genes: SEED_fig_6666666_289150_peg_178

161. Lysophospholipase L1 (2-acylglycerophosphoethanolamine, n-C18:1) (periplasm) (LPLIPAL1E181pp)
   1-Acyl-sn-glycero-3-phosphoethanolamine (n-C18:1) + H2O -> Sn-Glycero-3-phosphoethanolamine + H+ + Octadecenoate (n-C18:1)  (periplasm)
   Genes: SEED_fig_6666666_289150_peg_3301